Glutathione metabolism in Neisseria gonorrhoeae NG-k51.05
Subsystem of 1247414.3 (emmamglass/PATHGENN), a genome-scale metabolic model of Neisseria gonorrhoeae NG-k51.05. It holds 9 reactions and 10 genes.
The model file names no subsystems; reactions are grouped by the subsystem or pathway that their identifiers have in BiGG, VMH, KEGG or MetaCyc, so a group may be only a fragment of its pathway.
The model names genes by KEGG entries, such as afw:Anae109_1613. These are probably homologs, not this organism's own genes.

1. S-adenosylmethioninamine:cadaverine 3-aminopropyltransferase (rxn12049_c), EC 2.5.1.16
   Cadaverine + S-Adenosylmethioninamine <=> Aminopropylcadaverine + H+ + 5-Methylthioadenosine  (cytosol)
   Genes: afw:Anae109_1613 or ngo:NGO0435 or llu:AKJ09_03320

2. Isocitrate Dehydrogenase (Nadp+) (rxn33806_c), EC 1.1.1.42
   NADP + Isocitrate => NADPH + CO2 + 2-Oxoglutarate  (cytosol)
   Genes: ngk:NGK_0685

3. (5-Glutamyl)-peptide:amino-acid 5-glutamyltransferase (rxn11997_c), EC 2.3.2.2
   R-S-Glutathione + H2O <=> R-S-Cysteinylglycine + L-Glutamate  (cytosol)
   Genes: ngk:NGK_0941 or nmd:NMBG2136_1006

4. Gamma-Glutamylcysteine Synthetase (rxn27893_c), EC 6.3.2.2
   L-Cysteine + ATP + L-Glutamate => gamma-Glutamylcysteine + ADP + Phosphate + H+  (cytosol)
   Genes: ngk:NGK_1226

5. Glutathione Synthase (rxn27892_c), EC 6.3.2.3
   ATP + Glycine + gamma-Glutamylcysteine => ADP + Phosphate + GSH + H+  (cytosol)
   Genes: ngk:NGK_0295

6. Glutathione:L-Amino-Acid 5-Glutamyltransferase (rxn05952_c), EC 2.3.2.2
   L-Amino acid + GSH <=> (5-L-Glutamyl)-L-amino acid + Cys-Gly  (cytosol)
   Genes: ngk:NGK_0941 or nmd:NMBG2136_1006

7. L-cysteinylglycine dipeptidase (rxn32991_c), EC 3.4.11.1, 3.4.11.2, 3.4.11.23
   Cys-Gly + H2O <=> Glycine + L-Cysteine  (cytosol)
   Genes: ngo:NGO0158 or ngo:NGO1227

8. Cytosol Aminopeptidase (rxn31689_c), EC 3.4.11.1, 3.4.11.2, 3.4.11.23
   R-S-Cysteinylglycine + H2O <=> R-S-Alanine + Glycine  (cytosol)
   Genes: ngo:NGO0158 or ngo:NGO1227

9. Glutathione Gamma-Glutamylaminopeptidase (rxn33431_c), EC 2.3.2.2, 3.4.19.13
   H2O + GSH <=> L-Glutamate + Cys-Gly  (cytosol)
   Genes: ngk:NGK_0941 or nmd:NMBG2136_1006